One subsystem of myb71 (jotech/gapseq), a genome-scale metabolic model of an organism or community that the file does not name: 5 reactions and 5 genes.

reaction | equation | compartment | EC | gene rule | PMID
Succinyl-CoA:glycine C-succinyl-transferase(decarboxylating) | H+ + Glycine + Succinyl-CoA => CO2 + 5-Aminolevulinate + CoA | cytosol | 2.3.1.37 | MYb71_1_348 or MYb71_3_147 or MYb71_3_84 | -
5-aminolevulinate hydro-lyase (adding 5-aminolevulinate and cyclizing; porphobilinogen-forming) | 2 5-Aminolevulinate => 2 H2O + H+ + Porphobilinogen | cytosol | 4.2.1.24 | MYb71_1_849 | -
porphobilinogen:(4-[2-carboxyethyl]-3-[carboxymethyl]pyrrol-2-yl)methyltransferase (hydrolysing) | H2O + 4 Porphobilinogen => 4 NH3 + Hydroxymethylbilane | cytosol | 2.5.1.61 | MYb71_1_2454 | -
Succinyl-CoA:glycine C-succinyl-transferase(decarboxylating) | Glycine + Succinyl-CoA <=> CoA + 2-Amino-3-oxoadipate | cytosol | 2.3.1.37 | MYb71_1_348 or MYb71_3_147 or MYb71_3_84 | -
Succinyl-CoA:glycine C-succinyl-transferase(decarboxylating) | H+ + 2-Amino-3-oxoadipate => CO2 + 5-Aminolevulinate | cytosol | 2.3.1.37 | MYb71_1_348 or MYb71_3_147 or MYb71_3_84 | -

Genes: MYb71_1_849, MYb71_1_2454, MYb71_1_348, MYb71_3_147, MYb71_3_84

Subsystem: tetrapyrrole biosynthesis II (from glycine)